One subsystem of Lactobacillus rhamnosus strain 186_LRHA (Tjmoutinho/Lactobacillus), a genome-scale metabolic model of Lacticaseibacillus rhamnosus: 12 reactions and 5 genes.
The model file names no subsystems; reactions are grouped by the subsystem or pathway that their identifiers have in BiGG, VMH, KEGG or MetaCyc, so a group may be only a fragment of its pathway.

1. [Acyl-carrier-protein] acetyltransferase
   CoA + H+ + hexadecanoyl-acp <=> Palmitoyl-CoA + ACP  (cytosol)
   Genes: 47715__SBML_DOTeSBML_DOT__peg_._3054

2. Malonyl-CoA:[acyl-carrier-protein] S-malonyltransferase, EC 2.3.1.39, 2.3.1.85, 2.3.1.86
   H+ + Malonyl-CoA + ACP <=> CoA + Malonyl-acyl-carrierprotein-  (cytosol)
   Genes: 47715__SBML_DOTeSBML_DOT__peg_._3054

3. butyryl-[acyl-carrier protein]:malonyl-[acyl-carrier-protein] C-acyltransferase (decarboxylating), EC 2.3.1.179, 2.3.1.180, 2.3.1.41
   Butyryl-ACP + Malonyl-acyl-carrierprotein- => CO2 + 3-Oxohexanoyl-[acp] + ACP  (cytosol)
   Genes: 47715__SBML_DOTeSBML_DOT__peg_._3052 and 47715__SBML_DOTeSBML_DOT__peg_._3057

4. acetyl-CoA:[acyl-carrier-protein] S-acetyltransferase, EC 2.3.1.179, 2.3.1.180, 2.3.1.38
   Acetyl-CoA + ACP <=> CoA + Acetyl-ACP  (cytosol)
   Genes: 47715__SBML_DOTeSBML_DOT__peg_._3052 and 47715__SBML_DOTeSBML_DOT__peg_._3057

5. Acyl-[acyl-carrier-protein]:malonyl-[acyl-carrier-protein] C-acyltransferase (decarboxylating), EC 2.3.1.179, 2.3.1.180, 2.3.1.41
   Malonyl-acyl-carrierprotein- + Acetyl-ACP => CO2 + Acetoacetyl-ACP + ACP  (cytosol)
   Genes: 47715__SBML_DOTeSBML_DOT__peg_._3052 and 47715__SBML_DOTeSBML_DOT__peg_._3057

6. hexanoyl-[acyl-carrier protein]:malonyl-[acyl-carrier-protein] C-acyltransferase (decarboxylating), EC 2.3.1.179, 2.3.1.180, 2.3.1.41
   H+ + Hexanoyl-ACP + Malonyl-acyl-carrierprotein- => CO2 + 3-oxooctanoyl-acp + ACP  (cytosol)
   Genes: 47715__SBML_DOTeSBML_DOT__peg_._3052 and 47715__SBML_DOTeSBML_DOT__peg_._3057

7. Decanoyl-[acyl-carrier protein]:malonyl-[acyl-carrier-protein] C-acyltransferase (decarboxylating), EC 2.3.1.179, 2.3.1.180, 2.3.1.41
   Decanoyl-ACP + Malonyl-acyl-carrierprotein- => CO2 + 3-oxododecanoyl-acp + ACP  (cytosol)
   Genes: 47715__SBML_DOTeSBML_DOT__peg_._3052 and 47715__SBML_DOTeSBML_DOT__peg_._3057

8. dodecanoyl-[acyl-carrier-protein]:malonyl-[acyl-carrier-protein] C-acyltransferase (decarboxylating), EC 2.3.1.179, 2.3.1.180, 2.3.1.41
   Dodecanoyl-ACP + Malonyl-acyl-carrierprotein- => CO2 + 3-oxotetradecanoyl-acp + ACP  (cytosol)
   Genes: 47715__SBML_DOTeSBML_DOT__peg_._3052 and 47715__SBML_DOTeSBML_DOT__peg_._3057

9. Tetradecanoyl-[acyl-carrier protein]:malonyl-[acyl-carrier-protein] C-acyltransferase (decarboxylating), EC 2.3.1.179, 2.3.1.180, 2.3.1.41
   Myristoyl-ACP + Malonyl-acyl-carrierprotein- => CO2 + 3-oxohexadecanoyl-acp + ACP  (cytosol)
   Genes: 47715__SBML_DOTeSBML_DOT__peg_._3052 and 47715__SBML_DOTeSBML_DOT__peg_._3057

10. Octanoyl-[acyl-carrier protein]:malonyl-[acyl-carrier-protein] C-acyltransferase (decarboxylating), EC 2.3.1.179, 2.3.1.180, 2.3.1.41
   Octanoyl-ACP + Malonyl-acyl-carrierprotein- => CO2 + 3-oxodecanoyl-acp + ACP  (cytosol)
   Genes: 47715__SBML_DOTeSBML_DOT__peg_._3052 and 47715__SBML_DOTeSBML_DOT__peg_._3057

11. Palmitate:CoA ligase (AMP-forming), EC 6.2.1.3
   ATP + CoA + Palmitate => PPi + AMP + H+ + Palmitoyl-CoA  (cytosol)
   Genes: 47715__SBML_DOTeSBML_DOT__peg_._2655

12. Acetyl-CoA:carbon-dioxide ligase (ADP-forming), EC 6.4.1.2
   ATP + Acetyl-CoA + H2CO3 <=> ADP + Phosphate + H+ + Malonyl-CoA  (cytosol)
   Genes: 47715__SBML_DOTeSBML_DOT__peg_._1054

Genes: 47715__SBML_DOTeSBML_DOT__peg_._3052, 47715__SBML_DOTeSBML_DOT__peg_._3057, 47715__SBML_DOTeSBML_DOT__peg_._3054, 47715__SBML_DOTeSBML_DOT__peg_._2655, 47715__SBML_DOTeSBML_DOT__peg_._1054

Subsystem: Fatty acid biosynthesis